A KEGG organism pathway
Organism: Flavobacterium cupriresistens (Prokaryotes > Bacteria > Bacteroidota > Flavobacterium)
Genes are placed on KEGG's reference pathway by orthology. The organism may not use every step.

Reactions
Nitrite => Ammonia. Ammonia + 2 H2O + 6 Oxidized ferredoxin <=> Nitrite + 6 Reduced ferredoxin + 6 H+ (R00790, EC 1.7.7.1). Catalysed by ferredoxin-nitrite reductase: LNP23_07380.

The pathway described above: Nitrogen cycle - Flavobacterium cupriresistens
KEGG pathway fcg01310
Class: Pathway map
